One subsystem of SRR9220803.asm1 (Gibbons-Lab/2021_microbiome_course_data), a genome-scale metabolic model of an organism or community that the file does not name: 30 reactions and 19 genes.
The model file names no subsystems; reactions are grouped by the subsystem or pathway that their identifiers have in BiGG, VMH, KEGG or MetaCyc, so a group may be only a fragment of its pathway.

reaction | equation | compartment | EC | gene rule | PMID
4-aminobutyrate transaminase | 4-Aminobutanoate + 2-Oxoglutarate -> L-Glutamate + Succinic semialdehyde | cytosol | 2.6.1.19 | k141_12_41 | -
N-acetylglutamate synthase | Acetyl-CoA + L-Glutamate -> N-Acetyl-L-glutamate + CoA + H+ | cytosol | 2.3.1.1 | k141_12_42 or k141_12_43 | -
Acetylglutamate kinase | N-Acetyl-L-glutamate + ATP -> N-Acetyl-L-glutamyl 5-phosphate + ADP | cytosol | 2.7.2.8 | k141_12_42 | -
N-acetyl-g-glutamyl-phosphate reductase | N-Acetyl-L-glutamate 5-semialdehyde + NADP+ + Phosphate <-> N-Acetyl-L-glutamyl 5-phosphate + H+ + NADPH | cytosol | 1.2.1.38 | k141_12_44 | -
Acetylornithine transaminase | N2-Acetyl-L-ornithine + 2-Oxoglutarate <-> N-Acetyl-L-glutamate 5-semialdehyde + L-Glutamate | cytosol | 2.6.1.11 | k141_12_41 | -
Glutamate 5-kinase | ATP + L-Glutamate -> ADP + L-Glutamate 5-phosphate | cytosol | 2.7.2.11 | k141_12_4 or k141_27_83 | -
Glutamate-5-semialdehyde dehydrogenase | L-Glutamate 5-phosphate + H+ + NADPH -> L-Glutamate 5-semialdehyde + NADP+ + Phosphate | cytosol | 1.2.1.41 | k141_12_4 | -
L-glutamate 5-semialdehyde dehydratase (spontaneous) | L-Glutamate 5-semialdehyde -> 1-Pyrroline-5-carboxylate + H2O + H+ | cytosol | - | none (spontaneous) | -
Pyrroline-5-carboxylate reductase | 1-Pyrroline-5-carboxylate + 2 H+ + NADPH -> NADP+ + L-Proline | cytosol | 1.5.1.2 | k141_15_379 | -
Pyrroline-5-carboxylate reductase(nadh) | 1-Pyrroline-5-carboxylate + 2 H+ + NADH -> NAD+ + L-Proline | cytosol | 1.5.1.2, 1.5.99.8 | k141_15_379 | -
Ornithine transaminase | 2-Oxoglutarate + Ornithine <-> L-Glutamate 5-semialdehyde + L-Glutamate | cytosol | 2.6.1.13 | k141_12_41 | -
Glutamate 5 semialdehyde dehydrogenase | L-Glutamate 5-phosphate + H+ + NADH -> L-Glutamate 5-semialdehyde + NAD+ + Phosphate | cytosol | 1.2.1.41 | k141_12_4 | -
Succinate-semialdehyde dehydrogenase (NAD) | H2O + NAD+ + Succinic semialdehyde -> 2 H+ + NADH + Succinate | cytosol | 1.2.1.16, 1.2.1.24 | k141_27_157 | -
Succinate-semialdehyde dehydrogenase (NADP) | H2O + NADP+ + Succinic semialdehyde -> 2 H+ + NADPH + Succinate | cytosol | 1.2.1.16, 1.2.1.79 | k141_27_157 | -
Acetylornithine deacetylase | N2-Acetyl-L-ornithine + H2O -> Acetate + Ornithine | cytosol | 3.5.1.14, 3.5.1.16 | k141_12_105 or k141_12_43 | -
Ornithine carbamoyltransferase | Carbamoyl phosphate + Ornithine <-> L-Citrulline + H+ + Phosphate | cytosol | 2.1.3.3 | k141_12_40 | -
Argininosuccinate synthase | L-Aspartate + ATP + L-Citrulline -> AMP + N(omega)-(L-Arginino)succinate + H+ + Diphosphate | cytosol | 6.3.4.5 | k141_12_37 or k141_12_38 | -
Argininosuccinate lyase | N(omega)-(L-Arginino)succinate <-> L-Arginine + Fumarate | cytosol | 4.3.2.1 | k141_12_37 or k141_15_445 | -
L Arginine pyruvate transaminase | L-Arginine + Pyruvate <-> 2-Oxoarginine + L-Alanine | cytosol | 2.6.1.84 | k141_27_84 | -
Adenosylmethionine decarboxylase | S-Adenosyl-L-methionine + H+ -> S-Adenosylmethioninamine + CO2 | cytosol | 4.1.1.50 | - | -
Spermidine synthase | S-Adenosylmethioninamine + Putrescine -> 5-Methylthioadenosine + H+ + Spermidine | cytosol | 2.5.1.16 | - | -
Methylthioadenosine nucleosidase | 5-Methylthioadenosine + H2O -> 5-Methylthio-D-ribose + Adenine | cytosol | 3.2.2.16, 3.2.2.9 | k141_27_113 | -
5-methylthioribose kinase | 5-Methylthio-D-ribose + ATP -> 5-Methylthio-5-deoxy-D-ribose 1-phosphate + ADP + H+ | cytosol | 2.7.1.100 | - | -
5-methylthioribose-1-phosphate isomerase | 5-Methylthio-5-deoxy-D-ribose 1-phosphate <-> 5-Methylthio-5-deoxy-D-ribulose 1-phosphate | cytosol | 5.3.1.23 | - | -
5-Methylthio-5-deoxy-D-ribulose 1-phosphate dehydratase | 5-Methylthio-5-deoxy-D-ribulose 1-phosphate -> 2,3-diketo-5-methylthio-1-phosphopentane + H2O | cytosol | 4.2.1.109 | - | -
Carbamoyl-phosphate synthase (glutamine-hydrolysing) | 2 ATP + L-Glutamine + H2O + Bicarbonate -> 2 ADP + Carbamoyl phosphate + L-Glutamate + 2 H+ + Phosphate | cytosol | 6.3.5.5 | k141_15_203 or k141_15_465 or k141_15_466 or (k141_15_465 and k141_15_466) or (k141_15_465 and k141_27_52) | -
L erythro 4 Hydroxyglutamate2 oxoglutarate aminotransferase | 2-Oxoglutarate + L erythro 4 Hydroxyglutamate -> 4 Hydroxy 2 oxoglutarate + L-Glutamate | cytosol | 2.6.1.23 | k141_27_84 | -
L hydroxyproline reductase  NADP | L 1 Pyrroline 3 hydroxy 5 carboxylate + 2 H+ + NADPH <-> Trans 4 Hydroxy L proline + NADP+ | cytosol | 1.5.1.12, 1.5.1.2 | k141_15_379 | -
Trans-4-Hydroxy-L-proline:NAD+ 5-oxidoreductase Arginine and proline metabolism EC:1.5.1.2 | Trans 4 Hydroxy L proline + NAD+ <-> L 1 Pyrroline 3 hydroxy 5 carboxylate + 2 H+ + NADH | cytosol | 1.5.1.12, 1.5.1.2 | k141_15_379 | -
L-1-pyrroline-3-hydroxy-5-carboxylate dehydrogenase | L 1 Pyrroline 3 hydroxy 5 carboxylate + 2 H2O + NAD+ -> L erythro 4 Hydroxyglutamate + H+ + NADH | cytosol | 1.2.1.88, 1.5.1.12 | - | -

Subsystem: Arginine and proline metabolism